Aminoacyl-tRNA biosynthesis in Bartonella quintana (strain Toulouse)
Subsystem of Path2Models BMID000000140426, a genome-scale metabolic model of Bartonella quintana (strain Toulouse). It holds 22 reactions and 25 genes.
The model assigns no subsystems; reactions are grouped by the KEGG pathway of their KEGG reaction, so a group may be only a fragment of its pathway. Arrows are two-way because the pipeline did not curate directions.

1. 10-Formyltetrahydrofolate:L-methionyl-tRNA N-formyltransferase (MNXR55425_i), EC 2.1.2.9
   (6S)-5,6,7,8-tetrahydrofolate + N-formylmethionyl-tRNA(fMet) ⇌ 10-formyltetrahydrofolate(2-) + Met-tRNA(Met)  (intracellular)
   Genes: BQ00680

2. L-Methionine:tRNAMet ligase (AMP-forming) (MNXR48613_i), EC 6.1.1.10
   H(+) + diphosphate(3-) + AMP + Met-tRNA(Met) ⇌ ATP + L-methionine zwitterion + tRNA(Met)  (intracellular)
   Genes: BQ06090

3. L-Cysteine:tRNA(Cys) ligase (AMP-forming) (MNXR55176_i), EC 6.1.1.16
   H(+) + ATP + L-cysteine zwitterion + tRNA(Cys) ⇌ diphosphate(3-) + AMP + L-cysteinyl-tRNA(Cys)  (intracellular)
   Genes: BQ04370

4. L-glutamate:tRNA(Glu) ligase (AMP-forming) (MNXR48752_i), EC 6.1.1.17, 6.1.1.24
   ATP + L-glutamate + tRNA(Glu) ⇌ diphosphate(3-) + AMP + L-glutamyl-tRNA(Glu)  (intracellular)
   Genes: BQ06770 or BQ06840

5. Glu-tRNA(Gln):L-glutamine amido-ligase(ADP-forming) (MNXR59559_i), EC 6.3.5.7
   H2O + ATP + L-glutamine zwitterion + L-glutamyl-tRNA(Glu) ⇌ 2 H(+) + ADP + L-glutamate + Gln-tRNA(Gln) + phosphate  (intracellular)
   Genes: BQ06340 or BQ06350 or BQ07280

6. Asp-tRNA(Asn):L-glutamine amido-ligase (ADP-forming) (MNXR36000_i), EC 6.3.5.6
   H2O + ATP + L-glutamine zwitterion + L-aspartyl-tRNA(Asn) ⇌ 2 H(+) + ADP + L-glutamate + Asn-tRNA(Asn) + phosphate  (intracellular)
   Genes: BQ06340 or BQ06350 or BQ07280

7. L-Isoleucine:tRNA(Ile) ligase (AMP-forming) (MNXR48610_i), EC 6.1.1.5
   H(+) + diphosphate(3-) + AMP + L-isoleucyl-tRNA(Ile) ⇌ L-isoleucine zwitterion + ATP + tRNA(Ile)  (intracellular)
   Genes: BQ02440

8. L-Histidine:tRNA(His) ligase (AMP-forming) (MNXR48609_i), EC 6.1.1.21
   H(+) + diphosphate(3-) + AMP + L-histidyl-tRNA(His) ⇌ L-histidine zwitterion + ATP + tRNA(His)  (intracellular)
   Genes: BQ10830

9. L-Phenylalanine:tRNA(Ala) ligase (AMP-forming) (MNXR48614_i), EC 6.1.1.20
   H(+) + diphosphate(3-) + AMP + L-phenylalanyl-tRNA(Phe) ⇌ ATP + tRNA(Phe) + L-phenylalanine  (intracellular)
   Genes: BQ00770 or BQ00780

10. L-Arginine:tRNA(Arg) ligase (AMP-forming) (MNXR48603_i), EC 6.1.1.19
   2 H(+) + diphosphate(3-) + AMP + Arg-tRNA(Arg) ⇌ ATP + L-argininium(1+) + tRNA(Arg)  (intracellular)
   Genes: BQ07700

11. glycine:tRNA(Gly) ligase (AMP-forming) (MNXR48608_i), EC 6.1.1.14
   H(+) + diphosphate(3-) + AMP + glycyl-tRNA(Gly) ⇌ glycine + ATP + tRNA(Gly)  (intracellular)
   Genes: BQ03170 or BQ03180

12. L-Aspartate:tRNA(Asp) ligase (AMP-forming) (MNXR55086_i), EC 6.1.1.12, 6.1.1.23
   ATP + L-aspartate(1-) + tRNA(Asp) ⇌ diphosphate(3-) + AMP + L-aspartyl-tRNA(Asn)  (intracellular)
   Genes: BQ07550

13. L-Serine:tRNA(Ser) ligase (AMP-forming) (MNXR48615_i), EC 6.1.1.11
   H(+) + diphosphate(3-) + AMP + L-seryl-tRNA(Ser) ⇌ ATP + L-serine + tRNA(Ser)  (intracellular)
   Genes: BQ04770

14. L-serine:tRNASec ligase (AMP-forming) (MNXR60695_i), EC 6.1.1.11
   H(+) + ATP + L-serine + tRNA(Sec) ⇌ diphosphate(3-) + AMP + L-seryl-tRNA(Sec)  (intracellular)
   Genes: BQ04770

15. L-Valine:tRNAVal ligase (AMP-forming) (MNXR50045_i), EC 6.1.1.9
   H(+) + diphosphate(3-) + AMP + L-valyl-tRNA(Val) ⇌ L-valine zwitterion + ATP + tRNA(Val)  (intracellular)
   Genes: BQ08350

16. L-Alanine:tRNA(Ala) ligase (AMP-forming) (MNXR39686_i), EC 6.1.1.7
   H(+) + diphosphate(3-) + AMP + Ala-tRNA(Ala) ⇌ ATP + L-alanine zwitterion + tRNA(Ala)  (intracellular)
   Genes: BQ07940

17. L-Lysine:tRNALys ligase (AMP-forming) (MNXR55679_i), EC 6.1.1.6
   H(+) + ATP + L-lysinium(1+) + MNXM95609 ⇌ diphosphate(3-) + AMP + L-lysyl-tRNA(Lys)  (intracellular)
   Genes: BQ00220

18. L-Leucine:tRNA(Leu) ligase (AMP-forming) (MNXR48611_i), EC 6.1.1.4
   H(+) + diphosphate(3-) + AMP + Leu-tRNA(Leu) ⇌ L-leucine zwitterion + ATP + tRNA(Leu)  (intracellular)
   Genes: BQ12310

19. L-Threonine:tRNA(Thr) ligase (AMP-forming) (MNXR48616_i), EC 6.1.1.3
   H(+) + diphosphate(3-) + AMP + L-threonyl-tRNA(Thr) ⇌ L-threonine zwitterion + ATP + tRNA(Thr)  (intracellular)
   Genes: BQ05510

20. L-Tryptophan -tRNA(Trp) ligase (AMP-forming) (MNXR48617_i), EC 6.1.1.2
   H(+) + diphosphate(3-) + AMP + L-tryptophyl-tRNA(Trp) ⇌ ATP + tRNA(Trp) + L-tryptophan zwitterion  (intracellular)
   Genes: BQ10700

21. L-Tyrosine:tRNA(Tyr) ligase (AMP-forming) (MNXR39679_i), EC 6.1.1.1
   H(+) + diphosphate(3-) + AMP + L-tyrosyl-tRNA(Tyr) ⇌ ATP + L-tyrosine zwitterion + tRNA(Tyr)  (intracellular)
   Genes: BQ05920

22. L-proline:tRNA(Pro) ligase (AMP-forming) (MNXR39691_i), EC 6.1.1.15
   H(+) + diphosphate(3-) + AMP + L-prolyl-tRNA(Pro) ⇌ L-proline + ATP + tRNA(Pro)  (intracellular)
   Genes: BQ05800

Genes: BQ00680, BQ06770, BQ06840, BQ02440, BQ10830, BQ00770, BQ00780, BQ07700, BQ04370, BQ03170, BQ03180, BQ07550, BQ04770, BQ06090, BQ08350, BQ07940, BQ00220, BQ12310, BQ05510, BQ10700, BQ05920, BQ05800, BQ06340, BQ06350, BQ07280